One subsystem of AGORA2 Klebsiella pneumoniae subsp pneumoniae KPNIH10, a genome-scale metabolic model of Klebsiella pneumoniae subsp pneumoniae KPNIH10, version 2.01: 34 reactions and 68 genes.
Reactions are grouped by the subsystem they have in other AGORA2 strains.

- 2-Dehydro-3-deoxy-L-pentonate <=> glycolaldehyde + Pyruvate in the cytoplasm. 2-dehydro-3-deoxy-D-pentonate aldolase, encoded by WP_004151527.1 or WP_002887558.1.
- 2-Dehydro-3-deoxy-D-fuconate <=> (R)-lactaldehyde + Pyruvate in the cytoplasm. 2-Dehydro-3-deoxy-D-fuconate glycolaldehyde, encoded by WP_002887558.1 or WP_004151527.1.
- proton + (R)-lactaldehyde + Nicotinamide adenine dinucleotide - reduced <=> (R)-propane-1,2-diol + Nicotinamide adenine dinucleotide in the cytoplasm. lacaldehyde reductase (R-propane-1,2-diol forming) (EC 1.1.1.77), encoded by KPNIH10_RS21755 or WP_004151075.1 or WP_002882871.1.
- proton + (R)-lactaldehyde + Nicotinamide adenine dinucleotide phosphate - reduced <=> (R)-propane-1,2-diol + Nicotinamide adenine dinucleotide phosphate in the cytoplasm. Lacaldehyde reductase (R-propane-1,2-diol forming), NADPH (EC 1.1.1.21), encoded by KPNIH10_RS22030.
- D-ribulose 5-phosphate(2-) <=> D-Arabinose 5-phosphate in the cytoplasm. arabinose-5-phosphate isomerase (EC 5.3.1.13), encoded by KPNIH10_RS24390.
- D-Arabinose + ATP <=> ADP + D-Arabinose 5-phosphate + proton in the cytoplasm. ATP:D-arabinose 5-phosphotransferase, encoded by KPNIH10_RS27030 or KPNIH10_RS03470.
- D-Arabitol + Nicotinamide adenine dinucleotide <=> proton + Nicotinamide adenine dinucleotide - reduced + D-xylulose in the cytoplasm. D-arabitol dehydrogenase (EC 1.1.1.11), encoded by WP_002912678.1 or KPNIH10_RS18185 or KPNIH10_RS18185 or WP_002912678.1.
- aldehydo-D-xylose <=> D-xylulose in the cytoplasm. xylose isomerase (EC 5.3.1.5), encoded by WP_002891476.1 or KPNIH10_RS26140 or KPNIH10_RS03050 or WP_002923185.1 or WP_002914200.1 or WP_002922139.1 or WP_002884631.1 or KPNIH10_RS01380.
- L-arabinitol + Nicotinamide adenine dinucleotide phosphate <=> L-arabinose + proton + Nicotinamide adenine dinucleotide phosphate - reduced in the cytoplasm. L-arabinitol:NADP oxidoreductase (EC 1.1.1.21), no gene assigned.
- L-arabinose <=> L-Ribulose in the cytoplasm. L-arabinose isomerase (EC 5.3.1.4), encoded by WP_002888357.1 or KPNIH10_RS04130 or KPNIH10_RS13345 or WP_002903312.1 or KPNIH10_RS12525.
- D-Altronate => 2-Dehydro-3-deoxy-D-gluconate + Water in the cytoplasm. altronate hydrolase (EC 4.2.1.7), encoded by KPNIH10_RS23920 or WP_002917898.1.
- 2-Dehydro-3-deoxy-D-gluconate + ATP => 2-Dehydro-3-deoxy-D-gluconate 6-phosphate + ADP + proton in the cytoplasm. 2-dehydro-3-deoxygluconokinase (EC 2.7.1.178, 2.7.1.45), encoded by KPNIH10_RS25845.
- 2-Dehydro-3-deoxy-D-gluconate + Nicotinamide adenine dinucleotide <=> 2,5-Diketo-3-deoxy-D-gluconate + proton + Nicotinamide adenine dinucleotide - reduced in the cytoplasm. 2-deoxy-D-gluconate 3-dehydrogenase, encoded by KPNIH10_RS22285 or WP_002916003.1 or WP_002901621.1 or KPNIH10_RS10985.
- ATP + D-glucuronate <=> 1-Phospho-alpha-D-glucuronate + ADP in the cytoplasm. ATP:D-glucuronate 1-phosphotransferase, encoded by KPNIH10_RS18205.
- 2-Dehydro-L-gulonate + proton + Nicotinamide adenine dinucleotide phosphate - reduced <=> L-Idonate + Nicotinamide adenine dinucleotide phosphate in the cytoplasm. 2-dehydro-L-gulonate reductase (NADPH), encoded by WP_002908285.1 or WP_002908287.1.
- 2-Deoxy-D-gluconate + Nicotinamide adenine dinucleotide <=> 3-Dehydro-2-deoxy-D-gluconate + proton + Nicotinamide adenine dinucleotide - reduced in the cytoplasm. 2-deoxy-D-gluconate 3-dehydrogenase, encoded by KPNIH10_RS10985 or WP_002916003.1 or WP_002901621.1 or KPNIH10_RS22285.
- D-ribose <=> D-ribulose in the cytoplasm. D ribose aldose ketose isomerase, encoded by KPNIH10_RS11090.
- Nicotinamide adenine dinucleotide + D-ribitol <=> proton + Nicotinamide adenine dinucleotide - reduced + D-ribulose in the cytoplasm. ribitol dehydrogenase (EC 1.1.1.56), encoded by KPNIH10_RS18200 or KPNIH10_RS18200.
- L-Galactono-1,4-lactone + O2 <=> L-ascorbate + Hydrogen peroxide + proton in the cytoplasm. L-Galactono-1,4-lactone:oxygen 3-oxidoreductase, encoded by WP_002883453.1.
- gamma-D-Galactonolactone + Water <=> D-Galactonate + proton in the cytoplasm. D-Galactono-1,4-lactone hydroxyacylhydrolase, encoded by WP_002910438.1 or WP_002889433.1.
- ATP + D-Galacturonate <=> ADP + D-Galacturonate 1-phosphate in the cytoplasm. ATP:D-galacturonate 1-phosphotransferase, encoded by WP_002912442.1.
- D-glucuronate <=> D-Fructuronate in the cytoplasm. glucuronate isomerase (D-glucuronate) (EC 5.3.1.12), encoded by WP_002917899.1 or KPNIH10_RS23925.
- D-Mannonate + Nicotinamide adenine dinucleotide <=> D-Fructuronate + proton + Nicotinamide adenine dinucleotide - reduced in the cytoplasm. Mannonate oxidoreductase (EC 1.1.1.57), encoded by WP_002903726.1 or KPNIH10_RS12910 or WP_004151120.1.
- D-Galacturonate <=> D-Tagaturonate in the cytoplasm. glucuronate isomerase (D-galacturonate) (EC 5.3.1.12), encoded by KPNIH10_RS23925 or WP_002917899.1.
- D-Altronate + Nicotinamide adenine dinucleotide <=> proton + Nicotinamide adenine dinucleotide - reduced + D-Tagaturonate in the cytoplasm. tagaturonate reductase (EC 1.1.1.58), encoded by KPNIH10_RS13250 or WP_002887601.1 or KPNIH10_RS03510 or WP_002904602.1.
- 3-keto-L-gulonate-6-phosphate + proton => Carbon dioxide + L-Xylulose 5-phosphate in the cytoplasm. 3-keto-L-gulonate 6-phosphate decarboxylase (EC 4.1.1.85), encoded by KPNIH10_RS02375.
- L-Ribulose 5-phosphate <=> L-Xylulose 5-phosphate in the cytoplasm. L-ribulose-5-phosphate 3-epimerase, encoded by 1094170.3.2038_38.peg or 1094170.3.2874_38.peg or 1094170.3.3755_38.peg.
- D-Mannonate => 2-Dehydro-3-deoxy-D-gluconate + Water in the cytoplasm. D-mannonate hydrolyase (EC 4.2.1.8), encoded by WP_002912952.1 or KPNIH10_RS18505 or WP_002918448.1 or KPNIH10_RS24455 or KPNIH10_RS26785.
- ATP + D-ribulose 5-phosphate(2-) <=> ADP + proton + D-Ribulose 1,5-bisphosphate in the cytoplasm. ATP:D-ribulose-5-phosphate 1-phosphotransferase (EC 2.7.1.19), encoded by WP_002920153.1 or KPNIH10_RS03745.
- L-Ribulose 5-phosphate <=> D-xylulose 5-phosphate(2-) in the cytoplasm. L-ribulose-phosphate 4-epimerase (EC 5.1.3.4), encoded by WP_002885687.1 or KPNIH10_RS04125 or WP_002888353.1.
- ATP + L-xylulose <=> ADP + proton + L-Xylulose 1-phosphate in the cytoplasm. Rhamnulokinase (EC 2.7.1.5), encoded by KPNIH10_RS00345 or WP_002882885.1.
- Undecaprenyl phosphate + UDP-D-galactose(2-) <=> alpha-D-Galactosyl-diphosphoundecaprenol + UMP in the cytoplasm. UDP galactose:undecaprenyl-phosphate galactose phosphotransferase, encoded by KPNIH10_RS18010.
- UDPglucose <=> Water + UDP-4-dehydro-6-deoxy-D-glucose in the cytoplasm. UDP-glucose 4,6-hydro-lyase (UDP-4-dehydro-6-deoxy-D-glucose-forming), encoded by WP_002912952.1 or KPNIH10_RS18505 or WP_002918448.1 or KPNIH10_RS24455.
- Water + 2 Nicotinamide adenine dinucleotide + UDPglucose <=> 3 proton + 2 Nicotinamide adenine dinucleotide - reduced + UDP-D-glucuronate in the cytoplasm. UDPglucoseNAD+ oxidoreductase (EC 1.1.1.22), encoded by WP_004152483.1 or KPNIH10_RS17965.

Subsystem: Pentose and glucuronate interconversions